Polyketide sugar unit biosynthesis - Dolichospermum sp. UKL201
KEGG pathway doz00523
Organism: Dolichospermum sp. UKL201 (Prokaryotes > Bacteria > Cyanobacteriota > Dolichospermum)
The steps and any description are KEGG's general ones. This genome's genes are matched to them by orthology.
Only part of this genome's gene assignments is listed here.
Class: Metabolism > Metabolism of terpenoids and polyketides

dTDP-L-Rha biosynthesis, Glc-1P => dTDP-L-Rha (module M00793, complete in this genome):
1. D-Glucose 1-phosphate => dTDP-glucose. Reaction R02328.
2. dTDP-glucose => dTDP-4-oxo-6-deoxy-D-glucose. dTDP-glucose <=> dTDP-4-oxo-6-deoxy-D-glucose + H2O (R06513, EC 4.2.1.46). Catalysed by dTDP-glucose 4,6-dehydratase: rfbB (HEP80_10575).
3. dTDP-4-oxo-6-deoxy-D-glucose <=> dTDP-4-dehydro-beta-L-rhamnose (R06514, EC 5.1.3.13). Catalysed by dTDP-4-dehydrorhamnose 3,5-epimerase: rfbC (HEP80_00180), rfbC (HEP80_02265).
4. dTDP-4-dehydro-beta-L-rhamnose => dTDP-L-rhamnose. dTDP-L-rhamnose + NADP+ <=> dTDP-4-dehydro-beta-L-rhamnose + NADPH + H+ (R02777, EC 1.1.1.133). Catalysed by dTDP-4-dehydrorhamnose reductase: rfbD (HEP80_02260).

Modules complete in this genome:
- dTDP-L-Rha biosynthesis, Glc-1P => dTDP-L-Rha (M00793)
